Cardiolipin Biosynthesis CL(13:0/14:0/22:0/a-25:0) (SMP0303657)

Organism: Mus musculus
Category: Metabolite Pathway / Metabolic

Description
Cardiolipin (CL) is an important component of the inner mitochondrial membrane where it constitutes about 20% of the total lipid composition. It is essential for the optimal function of numerous enzymes that are involved in mitochondrial energy metabolism (Wikipedia). Cardiolipin biosynthesis occurs mainly in the mitochondria, but there also exists an alternative synthesis route for CDP-diacylglycerol that takes place in the endoplasmic reticulum. This second route may supplement this pathway. All membrane-localized enzymes are coloured dark green in the image. First, dihydroxyacetone phosphate (or glycerone phosphate) from glycolysis is used by the cytosolic enzyme glycerol-3-phosphate dehydrogenase [NAD(+)] to synthesize sn-glycerol 3-phosphate. Second, the mitochondrial outer membrane enzyme glycerol-3-phosphate acyltransferase esterifies an acyl-group to the sn-1 position of sn-glycerol 3-phosphate to form 1-acyl-sn-glycerol 3-phosphate (lysophosphatidic acid or LPA). Third, the enzyme 1-acyl-sn-glycerol-3-phosphate acyltransferase converts LPA into phosphatidic acid (PA or 1,2-diacyl-sn-glycerol 3-phosphate) by esterifying an acyl-group to the sn-2 position of the glycerol backbone. PA is then transferred to the inner mitochondrial membrane to continue cardiolipin synthesis. Fourth, magnesium-dependent phosphatidate cytidylyltransferase catalyzes the conversion of PA into CDP-diacylglycerol. Fifth, CDP-diacylglycerol--glycerol-3-phosphate 3-phosphatidyltransferase synthesizes phosphatidylglycerophosphate (PGP). Sixth, phosphatidylglycerophosphatase and protein-tyrosine phosphatase dephosphorylates PGP to form phosphatidylglycerol (PG). Last, cardiolipin synthase catalyzes the synthesis of cardiolipin by transferring a phosphatidyl group from a second CDP-diacylglycerol to PG. It requires a divalent metal cation cofactor.

References
PMID 3027100, PMID 3755721, PMID 3015943, PMID 1721057, PMID 16682971, PMID 16141072